S96_minglc_871_04-11-2021 (andreas-wagner-uzh/community-assembly-2022): Pentose and glucuronate interconversions
Organism: an organism or community that the file does not name
4 reactions.
The model file names no subsystems; reactions are grouped by the subsystem or pathway that their identifiers have in BiGG, VMH, KEGG or MetaCyc, so a group may be only a fragment of its pathway.

1. Xylitol:NADP+ oxidoreductase
   NADP + Xylitol <-> NADPH + H+ + xyl-D  (cytosol)

2. 3-Dehydro-L-gulonate carboxy-lyase
   3dhguln <-> CO2 + xylu-L  (cytosol)

3. Xylitol:NADP+ 4-oxidoreductase (L-xylulose-forming)
   NADP + Xylitol <-> NADPH + H+ + xylu-L  (cytosol)

4. 3-Dehydro-L-gulonate:NAD+ 2-oxidoreductase
   NAD + 3dhguln <-> NADH + H+ + 23doguln  (cytosol)